A KEGG organism pathway
Organism: Sinorhizobium meliloti RMO17 (Prokaryotes > Bacteria > Alphaproteobacteria > Sinorhizobium)
Derived from the reference map by orthology, which does not show that the pathway is active here.

## Reaction sequence 1
1. D-Fructose 6-phosphate => D-Glucosamine 6-phosphate. L-Glutamine + D-Fructose 6-phosphate <=> L-Glutamate + D-Glucosamine 6-phosphate (R00768, EC 2.6.1.16). Catalysed by glutamine---fructose-6-phosphate transaminase (isomerizing): DU99_01035, DU99_09045, DU99_23250.
2. D-Glucosamine 6-phosphate => alpha-D-Glucosamine 1-phosphate. alpha-D-Glucosamine 1-phosphate <=> D-Glucosamine 6-phosphate (R02060, EC 5.4.2.10). Catalysed by phosphoglucosamine mutase: glmM (DU99_15145).
3. alpha-D-Glucosamine 1-phosphate => N-Acetyl-alpha-D-glucosamine 1-phosphate. Acetyl-CoA + alpha-D-Glucosamine 1-phosphate <=> CoA + N-Acetyl-alpha-D-glucosamine 1-phosphate (R05332, EC 2.3.1.157). Catalysed by bifunctional UDP-N-acetylglucosamine pyrophosphorylase / glucosamine-1-phosphate N-acetyltransferase: glmU (DU99_09050).
4. N-Acetyl-alpha-D-glucosamine 1-phosphate => UDP-N-acetyl-alpha-D-glucosamine. UTP + N-Acetyl-alpha-D-glucosamine 1-phosphate <=> Diphosphate + UDP-N-acetyl-alpha-D-glucosamine (R00416, EC 2.7.7.23). Catalysed by bifunctional UDP-N-acetylglucosamine pyrophosphorylase / glucosamine-1-phosphate N-acetyltransferase: glmU.
5. UDP-N-acetyl-alpha-D-glucosamine => UDP-N-acetyl-3-(1-carboxyvinyl)-D-glucosamine. Phosphoenolpyruvate + UDP-N-acetyl-alpha-D-glucosamine <=> UDP-N-acetyl-3-(1-carboxyvinyl)-D-glucosamine + Orthophosphate (R00660, EC 2.5.1.7). Catalysed by UDP-N-acetylglucosamine 1-carboxyvinyltransferase: DU99_03110.
6. UDP-N-acetyl-3-(1-carboxyvinyl)-D-glucosamine => UDP-N-acetylmuramate. UDP-N-acetylmuramate + NAD+ <=> UDP-N-acetyl-3-(1-carboxyvinyl)-D-glucosamine + NADH + H+ (R03191, EC 1.3.1.98). Catalysed by UDP-N-acetylmuramate dehydrogenase: DU99_12215. Alternatively: UDP-N-acetylmuramate + NADP+ <=> UDP-N-acetyl-3-(1-carboxyvinyl)-D-glucosamine + NADPH + H+ (R03192, EC 1.3.1.98). Catalysed by UDP-N-acetylmuramate dehydrogenase: DU99_12215.

## Reaction sequence 2
1. D-Glucose 1-phosphate => dTDP-glucose. dTTP + D-Glucose 1-phosphate <=> Diphosphate + dTDP-glucose (R02328, EC 2.7.7.24). Catalysed by glucose-1-phosphate thymidylyltransferase: DU99_28915.
2. dTDP-glucose => dTDP-4-oxo-6-deoxy-D-glucose. dTDP-glucose <=> dTDP-4-oxo-6-deoxy-D-glucose + H2O (R06513, EC 4.2.1.46). Catalysed by dTDP-glucose 4,6-dehydratase: DU99_28905.
3. dTDP-4-oxo-6-deoxy-D-glucose <=> dTDP-4-dehydro-beta-L-rhamnose (R06514, EC 5.1.3.13). Catalysed by dTDP-4-dehydrorhamnose 3,5-epimerase: DU99_27260, DU99_28910.
4. dTDP-4-dehydro-beta-L-rhamnose => dTDP-L-rhamnose. dTDP-L-rhamnose + NADP+ <=> dTDP-4-dehydro-beta-L-rhamnose + NADPH + H+ (R02777, EC 1.1.1.133). Catalysed by dTDP-4-dehydrorhamnose reductase: DU99_28900.

## Reaction sequence 3
1. alpha-D-Glucose => alpha-D-Glucose 6-phosphate. ATP + alpha-D-Glucose <=> ADP + alpha-D-Glucose 6-phosphate (R01786, EC 2.7.1.2). Catalysed by glucokinase: DU99_00830.
2. alpha-D-Glucose 6-phosphate => D-Glucose 1-phosphate. D-Glucose 1-phosphate <=> alpha-D-Glucose 6-phosphate (R00959, EC 5.4.2.2). Catalysed by phosphoglucomutase: DU99_15720.
3. D-Glucose 1-phosphate => UDP-glucose. UTP + D-Glucose 1-phosphate <=> Diphosphate + UDP-glucose (R00289, EC 2.7.7.9). Catalysed by UTP--glucose-1-phosphate uridylyltransferase: DU99_15515, DU99_28000.

## Reaction sequence 4
1. UDP-glucose => UDP-glucuronate. UDP-glucose + H2O + 2 NAD+ <=> UDP-glucuronate + 2 NADH + 2 H+ (R00286, EC 1.1.1.22). Catalysed by UDPglucose 6-dehydrogenase: DU99_05610.
2. UDP-glucuronate => UDP-D-xylose. UDP-glucuronate <=> UDP-D-xylose + CO2 (R01384, EC 4.1.1.35). Catalysed by UDP-glucuronate decarboxylase: DU99_31040, DU99_32175.
3. UDP-D-xylose <=> UDP-L-arabinose. UDP-L-arabinose <=> UDP-D-xylose (R01473, EC 5.1.3.5). Catalysed by UDP-arabinose 4-epimerase: DU99_31035.

## Reaction sequence 5 (genes listed for only part of it)
1. D-Ribulose 5-phosphate => D-Arabinose 5-phosphate. D-Arabinose 5-phosphate <=> D-Ribulose 5-phosphate (R01530, EC 5.3.1.13). Catalysed by arabinose-5-phosphate isomerase: DU99_03010, DU99_30455.
2. D-Arabinose 5-phosphate => 3-Deoxy-D-manno-octulosonate 8-phosphate. 3-Deoxy-D-manno-octulosonate 8-phosphate + Orthophosphate <=> Phosphoenolpyruvate + D-Arabinose 5-phosphate + H2O (R03254, EC 2.5.1.55). Catalysed by 2-dehydro-3-deoxyphosphooctonate aldolase (KDO 8-P synthase): DU99_07560.
3. 3-Deoxy-D-manno-octulosonate 8-phosphate => 3-Deoxy-D-manno-octulosonate. Reaction R03350. No gene is listed for this step.
4. 3-Deoxy-D-manno-octulosonate => CMP-3-deoxy-D-manno-octulosonate. CTP + 3-Deoxy-D-manno-octulosonate <=> Diphosphate + CMP-3-deoxy-D-manno-octulosonate (R03351, EC 2.7.7.38). Catalysed by 3-deoxy-manno-octulosonate cytidylyltransferase (CMP-KDO synthetase): DU99_01150.

## Reaction sequence 6 (genes listed for only part of it)
1. D-Glucose 1-phosphate => CDP-glucose. CTP + D-Glucose 1-phosphate <=> Diphosphate + CDP-glucose (R00956, EC 2.7.7.33). Catalysed by glucose-1-phosphate cytidylyltransferase: DU99_27325.
2. CDP-glucose => CDP-4-dehydro-6-deoxy-D-glucose. CDP-glucose <=> CDP-4-dehydro-6-deoxy-D-glucose + H2O (R02426, EC 4.2.1.45). Catalysed by CDP-glucose 4,6-dehydratase: DU99_27320.
3. CDP-4-dehydro-6-deoxy-D-glucose => CDP-4-dehydro-3,6-dideoxy-D-glucose. Reaction R03391 or R03392. No gene is listed for this step.
4. CDP-4-dehydro-3,6-dideoxy-D-glucose => CDP-3,6-dideoxy-D-glucose. Reaction R04265. No gene is listed for this step.
5. CDP-3,6-dideoxy-D-glucose <=> CDP-3,6-dideoxy-D-mannose (R04266, EC 5.1.3.10). Catalysed by CDP-paratose 2-epimerase: DU99_32150.

## Reaction sequence 7 (genes listed for only part of it)
1. 1,6-Anhydro-N-acetyl-beta-muramate => N-Acetylmuramic acid 6-phosphate. ATP + 1,6-Anhydro-N-acetyl-beta-muramate + H2O <=> ADP + N-Acetylmuramic acid 6-phosphate (R12755, EC 2.7.1.170). Catalysed by anhydro-N-acetylmuramic acid kinase: DU99_09525.
2. N-Acetylmuramic acid 6-phosphate => N-Acetylmuramate. Reaction R11785. No gene is listed for this step.
3. N-Acetylmuramate => N-Acetylmuramic acid alpha-1-phosphate. N-Acetylmuramate + ATP <=> N-Acetylmuramic acid alpha-1-phosphate + ADP (R11024, EC 2.7.1.221). Catalysed by N-acetylmuramate 1-kinase: DU99_00180.
4. N-Acetylmuramic acid alpha-1-phosphate => UDP-N-acetylmuramate. N-Acetylmuramic acid alpha-1-phosphate + UTP <=> UDP-N-acetylmuramate + Diphosphate (R11025, EC 2.7.7.99). Catalysed by N-acetyl-alpha-D-muramate 1-phosphate uridylyltransferase: DU99_00175.

## Further reactions
* UDP-N-acetyl-alpha-D-glucosamine => N-Acetyl-D-mannosamine. UDP-N-acetyl-alpha-D-glucosamine + H2O <=> N-Acetyl-D-mannosamine + UDP (R00414, EC 3.2.1.183). Catalysed by UDP-N-acetylglucosamine 2-epimerase (hydrolysing): DU99_30360.
* UDP-N-acetyl-alpha-D-glucosamine => UDP-N-acetyl-2-amino-2-deoxy-D-glucuronate. UDP-N-acetyl-alpha-D-glucosamine + 2 NAD+ + H2O <=> UDP-N-acetyl-2-amino-2-deoxy-D-glucuronate + 2 NADH + 2 H+ (R00421, EC 1.1.1.136). Catalysed by UDP-N-acetyl-D-glucosamine dehydrogenase: DU99_29590.
* UDP-N-acetyl-2-amino-2-deoxy-D-glucuronate => UDP-2-acetamido-2-deoxy-alpha-D-ribo-hex-3-uluronate. UDP-N-acetyl-2-amino-2-deoxy-D-glucuronate + NAD+ <=> UDP-2-acetamido-2-deoxy-alpha-D-ribo-hex-3-uluronate + NADH + H+ (R10140, EC 1.1.1.335). Catalysed by UDP-N-acetyl-2-amino-2-deoxyglucuronate dehydrogenase: DU99_28765.
* D-Fructose 6-phosphate <=> D-Mannose 6-phosphate. D-Mannose 6-phosphate <=> D-Fructose 6-phosphate (R00772, EC 5.3.1.8). Catalysed by mannose-6-phosphate isomerase: DU99_16440.
* N-Acetyl-D-glucosamine => N-Acetyl-D-glucosamine 6-phosphate. ATP + N-Acetyl-D-glucosamine <=> ADP + N-Acetyl-D-glucosamine 6-phosphate (R01201, EC 2.7.1.59). Catalysed by N-acetylglucosamine kinase: DU99_01050.
* UDP-glucuronate <=> UDP-D-galacturonate (R01385, EC 5.1.3.6). Catalysed by UDP-glucuronate 4-epimerase: DU99_05615.
* UDP-glucose <=> UDP-alpha-D-galactose (R00291, EC 5.1.3.2). Catalysed by UDP-glucose 4-epimerase: DU99_01875, DU99_02925, DU99_28100.
* D-Glucose 1-phosphate => ADP-glucose. ATP + D-Glucose 1-phosphate <=> Diphosphate + ADP-glucose (R00948, EC 2.7.7.27). Catalysed by glucose-1-phosphate adenylyltransferase: DU99_15710.
* dTDP-6-deoxy-beta-L-talose <=> dTDP-L-rhamnose (R10279, EC 5.1.3.25). Catalysed by dTDP-L-rhamnose 4-epimerase: DU99_32145.
* alpha-D-Glucose 6-phosphate <=> D-Fructose 6-phosphate (R13199, EC 5.3.1.9). Catalysed by glucose-6-phosphate isomerase: DU99_02580.
* UDP-glucose => UDP-6-sulfoquinovose. UDP-glucose + Sulfite <=> UDP-6-sulfoquinovose + H2O (R05775, EC 3.13.1.1). Catalysed by UDP-sulfoquinovose synthase: DU99_15200.
* N-Acetyl-D-glucosamine => N-Acetyl-alpha-D-glucosamine 1-phosphate. N-Acetyl-D-glucosamine + ATP <=> N-Acetyl-alpha-D-glucosamine 1-phosphate + ADP (R08968, EC 2.7.1.162, 2.7.1.-). Catalysed by N-acetylmuramate 1-kinase: DU99_00180.
* D-Fructose => D-Fructose 6-phosphate. ATP + D-Fructose <=> ADP + D-Fructose 6-phosphate (R00760, EC 2.7.1.4). Catalysed by fructokinase: DU99_02575, DU99_16450.

This pathway is Biosynthesis of nucleotide sugars - Sinorhizobium meliloti RMO17.
KEGG pathway smer01250
Class: Pathway map

## Modules complete in this genome
* UDP-Glc biosynthesis, Glc => UDP-Glc (M00549)
* dTDP-L-Rha biosynthesis, Glc-1P => dTDP-L-Rha (M00793)
* UDP-GlcNAc biosynthesis, prokaryotes, Fru-6P => UDP-GlcNAc (M00909)
* UDP-MurNAc biosynthesis, Fru-6P => UDP-MurNAc (M00995)
* UDP-Xyl/L-Ara biosynthesis, UDP-Glc => UDP-Xyl => UDP-L-Ala (M00997)
* UDP-GlcA/GalA biosynthesis, UDP-Glc => UDP-GlcA => UDP-GalA (M00999)
